Pyrimidine metabolism in an organism or community that the file does not name
Subsystem of AAA041L13 (joshamilton/Hamilton_acI_2017), a genome-scale metabolic model of an organism or community that the file does not name. It holds 25 reactions and 20 genes.
The model file names no subsystems; reactions are grouped by the subsystem or pathway that their identifiers have in BiGG, VMH, KEGG or MetaCyc, so a group may be only a fragment of its pathway.

1. Carbamoyl-phosphate:L-aspartate carbamoyltransferase, EC 2.1.3.2
   L-Aspartate + Carbamoylphosphate => N-Carbamoyl-L-aspartate  (cytosol)
   Genes: AAA041L13_CDS_1894

2. (S)-Dihydroorotate amidohydrolase, EC 3.5.2.3
   S-Dihydroorotate <=> N-Carbamoyl-L-aspartate  (cytosol)
   Genes: AAA041L13_CDS_1893

3. (S)-Dihydroorotate:oxygen oxidoreductase, EC 1.3.3.1, 1.3.98.1
   S-Dihydroorotate => Orotate  (cytosol)
   Genes: AAA041L13_CDS_1890 and AAA041L13_CDS_1889

4. Orotidine-5'-phosphate:pyrophosphate phosphoribosyltransferase, EC 2.4.2.10
   PRPP + Orotate => Orotidylic acid  (cytosol)
   Genes: AAA041L13_CDS_2092

5. Orotidine-5'-phosphate carboxy-lyase, EC 4.1.1.23
   Orotidylic acid => UMP  (cytosol)
   Genes: AAA041L13_CDS_1888

6. Uridine 5'-monophosphate phosphohydrolase, EC 3.1.3.5
   UMP => Uridine  (cytosol)
   Genes: AAA041L13_CDS_2474

7. Cytidine-5'-monophosphate phosphohydrolase, EC 3.1.3.5, 3.1.3.91
   CMP => Cytidine  (cytosol)
   Genes: AAA041L13_CDS_2474

8. Cytidine aminohydrolase, EC 3.5.4.5
   Cytidine => Uridine  (cytosol)
   Genes: AAA041L13_CDS_1635

9. 2'-Deoxycytidine 5'-monophosphate phosphohydrolase, EC 3.1.3.-, 3.1.3.5
   dCMP => Deoxycytidine  (cytosol)
   Genes: AAA041L13_CDS_2474

10. Deoxycytidine aminohydrolase, EC 3.5.4.14, 3.5.4.5
   Deoxycytidine => Deoxyuridine  (cytosol)
   Genes: AAA041L13_CDS_1635

11. ATP:deoxyuridine 5'-phosphotransferase, EC 2.7.1.21
   Deoxyuridine <=> dUMP  (cytosol)
   Genes: AAA041L13_CDS_1815

12. 5'-nucleotidase (dUMP), EC 3.1.3.5
   dUMP => Deoxyuridine  (cytosol)
   Genes: AAA041L13_CDS_2474

13. deoxyuridine:orthophosphate 2-deoxy-D-ribosyltransferase, EC 2.4.2.1, 2.4.2.23, 2.4.2.3
   Deoxyuridine <=> Uracil + deoxyribose-1-phosphate  (cytosol)
   Genes: AAA041L13_CDS_1625

14. UMP:pyrophosphate phosphoribosyltransferase, EC 2.4.2.9
   Uracil + PRPP => UMP  (cytosol)
   Genes: (AAA041L13_CDS_2915 or AAA041L13_CDS_1895) and AAA041L13_CDS_1895

15. Uracil hydro-lyase (adding D-ribose 5-phosphate), EC 3.2.-.-, 4.2.1.70
   Uracil + ribose-5-phosphate => Pseudouridine 5'-phosphate  (cytosol)
   Genes: (unknown gene and AAA041L13_CDS_1766) or unknown genes and AAA041L13_CDS_1547 and unknown gene and AAA041L13_CDS_1784)

16. Thymidine:orthophosphate deoxyribosyltransferase, EC 2.4.2.2, 2.4.2.4
   Thymidine <=> Thymine + deoxyribose-1-phosphate  (cytosol)
   Genes: AAA041L13_CDS_1634

17. dCTP aminohydrolase, EC 3.5.4.13
   dCTP => dUTP  (cytosol)
   Genes: AAA041L13_CDS_2105

18. ATP:thymidine 5'-phosphotransferase, EC 2.7.1.21
   Thymidine <=> dTMP  (cytosol)
   Genes: AAA041L13_CDS_1815

19. Thymidylate 5'-phosphohydrolase, EC 3.1.3.35, 3.1.3.5
   dTMP => Thymidine  (cytosol)
   Genes: AAA041L13_CDS_2474

20. UTP:ammonia ligase(ADP-forming), EC 6.3.4.2
   UTP <=> CTP  (cytosol)
   Genes: AAA041L13_CDS_2058

21. CTP aminohydrolase, EC 3.5.4.13
   CTP => UTP  (cytosol)
   Genes: AAA041L13_CDS_2105

22. UTP:ammonia ligase(ADP-forming), EC 6.3.4.2
   UTP => CTP  (cytosol)
   Genes: AAA041L13_CDS_2058

23. 2'-Deoxycytidine diphosphate:oxidized-thioredoxin 2'-oxidoreductase, EC 1.17.4.1
   CDP + trdrd => dCDP + trdox  (cytosol)
   Genes: AAA041L13_CDS_2787

24. TRDR, EC 1.6.4.5, 1.8.1.9
   trdox <=> trdrd  (cytosol)
   Genes: AAA041L13_CDS_2124

25. 2'-Deoxyuridine 5'-diphosphate:oxidized-thioredoxin, EC 1.17.4.1
   UDP + trdrd => dUDP + trdox  (cytosol)
   Genes: AAA041L13_CDS_2787

Genes: AAA041L13_CDS_1894, AAA041L13_CDS_1815, AAA041L13_CDS_1888, AAA041L13_CDS_1635, AAA041L13_CDS_2058, AAA041L13_CDS_2915, AAA041L13_CDS_1895, AAA041L13_CDS_1766, AAA041L13_CDS_1547, AAA041L13_CDS_1784, AAA041L13_CDS_1890, AAA041L13_CDS_1889, AAA041L13_CDS_2474, AAA041L13_CDS_1893, AAA041L13_CDS_2787, AAA041L13_CDS_1634, AAA041L13_CDS_2105, AAA041L13_CDS_2124, AAA041L13_CDS_2092, AAA041L13_CDS_1625